KBase model GCF_001042595.1: Starch and sucrose metabolism
Organism: Bifidobacterium dentium JCM 1195 = DSM 20436
11 reactions and 27 genes.
The model file names no subsystems; reactions are grouped by the subsystem or pathway that their identifiers have in BiGG, VMH, KEGG or MetaCyc, so a group may be only a fragment of its pathway.

1. cellobiose glucohydrolase (rxn00020_c0), EC 3.2.1.21
   H2O + CELB -> 2 beta-D-Glucose  (cytosol)
   Genes: (BBDE_RS01055 and BBDE_RS08065 and BBDE_RS00585 and BBDE_RS10245 and BBDE_RS08295 and BBDE_RS10760 and BBDE_RS00995 and BBDE_RS07975 and BBDE_RS10560 and BBDE_RS02485 and BBDE_RS10750 and BBDE_RS08285 and gluB and BBDE_RS10785 and BBDE_RS08290) or BBDE_RS08045

2. Maltodextrin glucosidase (maltotriose) (rxn05746_c0), EC 2.4.1.8, 3.2.1.20
   H2O + Amylotriose <-> D-Glucose + Maltose  (cytosol)
   Genes: BBDE_RS10610

3. Amylomaltase (maltotetraose) (rxn08127_c0), EC 2.4.1.25, 2.4.1.8, 3.2.1.20
   Maltose + Maltotetraose <-> D-Glucose + Maltopentaose  (cytosol)
   Genes: malQ and malQ

4. Amylomaltase (maltopentaose) (rxn08128_c0), EC 2.4.1.25, 2.4.1.8, 3.2.1.20
   Maltose + Maltopentaose <-> D-Glucose + Maltohexaose  (cytosol)
   Genes: malQ and malQ

5. Amylomaltase (maltotriose) (rxn08126_c0), EC 2.4.1.25, 2.4.1.8, 3.2.1.20
   Maltose + Amylotriose <-> D-Glucose + Maltotetraose  (cytosol)
   Genes: malQ and malQ

6. maltose glucohydrolase (rxn00022_c0), EC 3.2.1.20
   H2O + Maltose -> 2 D-Glucose  (cytosol)
   Genes: BBDE_RS10610 or (BBDE_RS10505 and BBDE_RS03045) or BBDE_RS10405

7. Maltose alpha-D-glucosylmutase (rxn01134_c0), EC 5.4.99.16
   Maltose <-> TRHL  (cytosol)
   Genes: BBDE_RS10495

8. Sucrose 6-phosphate fructohydrolase (rxn02760_c0), EC 3.2.1.26
   H2O + 6-Phosphosucrose <-> D-glucose-6-phosphate + D-Fructose  (cytosol)
   Genes: BBDE_RS10345 and BBDE_RS07725

9. sucrose:phosphate alpha-D-glucosyltransferase (rxn00577_c0), EC 2.4.1.7
   Phosphate + Sucrose <-> D-Fructose + Glucose-1-phosphate  (cytosol)
   Genes: BBDE_RS01760 and gtfA

10. ATP:alpha-D-glucose-1-phosphate adenylyltransferase (rxn00695_c0), EC 2.7.7.27
   ATP + Glucose-1-phosphate <-> PPi + ADPglucose  (cytosol)
   Genes: glgC

11. cellobiose glucohydrolase (rxn00222_c0), EC 3.2.1.21, 3.2.1.74
   H2O + CELB -> 2 D-Glucose  (cytosol)
   Genes: BBDE_RS01055 and BBDE_RS08065 and BBDE_RS10785 and BBDE_RS00585 and BBDE_RS10245 and BBDE_RS08295 and BBDE_RS10760 and BBDE_RS00995 and BBDE_RS07975 and BBDE_RS02485 and BBDE_RS10750 and gluB and BBDE_RS08285 and BBDE_RS10560 and BBDE_RS08290